N-glycan degradation in Helicobacter pylori Hp M1
Subsystem of AGORA2 Helicobacter pylori Hp M1, a genome-scale metabolic model of Helicobacter pylori Hp M1, version 2.01. It holds 3 reactions and 3 genes.
Reactions are grouped by the subsystem they have in other AGORA2 strains.

1. CMP-N-acetylneuraminate:alpha-N-acetylneuraminyl-2,3-beta-D-galactoside alpha-2,8-N-acetylneuraminyltransferase (ANANBGANANT)
   CMP-N-acetyl-beta-neuraminate(2-) + alpha-N-acetylneuraminosyl-(2->3)-beta-D-galactosyl-(1->4)-beta-D-glucosylceramide(1-) ⇌ CMP + GD3 + proton  (cytoplasm)
   Genes: HPHPM1_RS08140

2. CMP-N-acetylneuraminate:alpha-N-acetylneuraminyl-2,3-beta-D-galactoside alpha-2,8-N-acetylneuraminyltransferase (ANANGAANT)
   alpha-N-Acetylneuraminyl-2,3-beta-D-galactosyl-R + CMP-N-acetyl-beta-neuraminate(2-) ⇌ alpha-N-Acetylneuraminyl-2,8-alpha-N-acetylneuraminyl-2,3-beta-D- galactosyl-R + CMP + proton  (cytoplasm)
   Genes: HPHPM1_RS08140

3. UDP-alpha-D-galactose:D-galactosyl-(1->4)-beta-D-glucosyl-R 3-beta-galactosyltransferase (GALGGT)
   D-Galactosyl-1,4-beta-D-glucosyl-R + UDP-D-galactose(2-) ⇌ D-Galactosyl-1,3-beta-D-galactosyl-1,4-beta-D-glucosyl-R + proton + UDP  (cytoplasm)
   Genes: WP_001142258.1 or HPHPM1_RS07830

Genes: HPHPM1_RS08140, WP_001142258.1, HPHPM1_RS07830